Biosynthesis of various antibiotics - Streptomyces sp. HP-A2021
KEGG pathway sthp00998
Organism: Streptomyces sp. HP-A2021 (Prokaryotes > Bacteria > Actinomycetota > Streptomyces)
The steps and any description are KEGG's general ones. This genome's genes are matched to them by orthology.
Only part of this genome's gene assignments is listed here.
Class: Metabolism > Biosynthesis of other secondary metabolites

[Reactions]
- Anthraniloyl-CoA => 2-Methylquinolin-4-ol. Anthraniloyl-CoA + 2 Malonyl-CoA <=> 2-Methylquinolin-4-ol + 3 CO2 + 3 CoA (R12049, EC 2.3.1.-). Catalysed by acyl carrier protein: MQE23_30885.
